SRR9275288.asm1 (Gibbons-Lab/2021_microbiome_course_data): Xenobiotic tolerance
Organism: an organism or community that the file does not name
10 reactions and 1 gene.
The model file names no subsystems; reactions are grouped by the subsystem or pathway that their identifiers have in BiGG, VMH, KEGG or MetaCyc, so a group may be only a fragment of its pathway.

1. TNT nitroreductase 4 Hydroxylamino 2 6 dinitrotoluene (TNTR1)
   H+ + 2 NADPH + 2 4 6 Trinitrotoluene → 4 Hydroxylamino 2 6 dinitrotoluene + H2O + 2 NADP+  (cytosol)
   Genes: k141_22_10

2. 2 4 6 dinitrotoluene meisenheimer dihydrideTNT derived hydroxylamines condensation (TNTHAC1)
   4 Hydroxylamino 2 6 dinitrotoluene + 2 4 6 trinitrotoluene Meisenheimer dihydride complex → N N bis 3 5 dinitrotolyl amine + H2O + Nitrite  (cytosol)
   Genes: none (spontaneous)

3. N N bis 3 5 dinitrotolyl  amine extrusion pump (DNTAep)
   N N bis 3 5 dinitrotolyl amine [cytosol] + H+ [periplasm] → N N bis 3 5 dinitrotolyl amine [extracellular space] + H+ [cytosol]

4. TNT nitroreductase 4 Hydroxylamino 2 6 dinitrotoluene (TNTR1x)
   H+ + 2 NADH + 2 4 6 Trinitrotoluene → 4 Hydroxylamino 2 6 dinitrotoluene + H2O + 2 NAD+  (cytosol)
   Genes: k141_22_10

5. TNT nitroreductase 2 Hydroxylamino 4 6 dinitrotoluene (TNTR2)
   H+ + 2 NADPH + 2 4 6 Trinitrotoluene → 2 Hydroxylamino 4 6 dinitrotoluene + H2O + 2 NADP+  (cytosol)
   Genes: k141_22_10

6. 2 4 6 dinitrotoluene meisenheimer dihydrideTNT derived hydroxylamines condensation (TNTHAC2)
   2 Hydroxylamino 4 6 dinitrotoluene + 2 4 6 trinitrotoluene Meisenheimer dihydride complex → N 2 methyl 3 5 dinitrophenyl 4 methyl 3 5 dinitroaniline + H2O + Nitrite  (cytosol)
   Genes: none (spontaneous)

7. N  2 methyl 3 5 dinitrophenyl  4 methyl 3 5 dinitroaniline extrusion pump (MDNTHAep)
   N 2 methyl 3 5 dinitrophenyl 4 methyl 3 5 dinitroaniline [cytosol] + H+ [periplasm] → N 2 methyl 3 5 dinitrophenyl 4 methyl 3 5 dinitroaniline [extracellular space] + H+ [cytosol]

8. TNT nitroreductase 2 Hydroxylamino 4 6 dinitrotoluene (TNTR2x)
   H+ + 2 NADH + 2 4 6 Trinitrotoluene → 2 Hydroxylamino 4 6 dinitrotoluene + H2O + 2 NAD+  (cytosol)
   Genes: k141_22_10

9. TNT nitroreductase Meisenheimer monohydride complex forming (TNTR3)
   H+ + NADPH + 2 2 4 6 Trinitrotoluene → NADP+ + 2 2 4 6 Trinitrotoluene Meisenheimer monohydride complex  (cytosol)
   Genes: k141_22_10

10. TNT nitroreductase Meisenheimer dihydride complex forming (TNTR4)
   H+ + NADPH + 2 2 4 6 Trinitrotoluene Meisenheimer monohydride complex → NADP+ + 2 2 4 6 trinitrotoluene Meisenheimer dihydride complex  (cytosol)
   Genes: k141_22_10